AGORA2 Escherichia coli 2872000: genome-scale metabolic model of Escherichia coli 2872000 (version 2.01)
AGORA2 reconstructs the metabolism of human-associated microbes: drafts from KBase/ModelSEED refined with the DEMETER pipeline (Heinken et al. 2023, PMID 36658342).

The model has 3590 reactions, 3112 metabolites and 1433 genes. Metabolites by compartment: cytosol 1992, extracellular space 560, periplasm 560.

Subsystems (reactions, genes):
- Transport, periplasmatic: 1151, 0
- Exchange/demand reaction: 581, 117
- Glycerophospholipid metabolism: 209, 69
- Drug metabolism: 184, 5
- Fatty acid synthesis: 132, 13
- Nucleotide interconversion: 83, 72
- Arginine and proline metabolism: 47, 74
- Cell wall biosynthesis: 39, 37
- Glycolysis/gluconeogenesis: 38, 61
- Xenobiotics metabolism: 35, 38
- Valine, leucine, and isoleucine metabolism: 34, 42
- Phenylalanine metabolism: 34, 39
- Pyruvate metabolism: 34, 68
- Pentose and glucuronate interconversions: 33, 53
- Pentose phosphate pathway: 33, 46
- Reactions with no subsystem: 33, 17
- Lipopolysaccharide biosynthesis: 30, 34
- Folate metabolism: 29, 36
- Ubiquinone and other terpenoid-quinone biosynthesis: 28, 17
- Methionine and cysteine metabolism: 28, 39
- Fructose and mannose metabolism: 27, 54
- Starch and sucrose metabolism: 27, 35
- Citric acid cycle: 26, 78
- Flavonoid, isoflavonoid, and polyphenol metabolism: 24, 21
- Pyrimidine synthesis: 23, 22
- NAD metabolism: 22, 28
- Lysine metabolism: 21, 23
- Fatty acid oxidation: 21, 23
- Glyoxylate and dicarboxylate metabolism: 20, 36
- Vitamin B12 metabolism: 20, 13
- Glycine, serine, alanine, and threonine metabolism: 20, 33
- Terpenoid backbone biosynthesis: 20, 16
- Biotin metabolism: 19, 13
- Tryptophan metabolism: 18, 27
- Aminosugar metabolism: 18, 31
- Peptide metabolism: 18, 9
- Pyrimidine catabolism: 16, 21
- Propanoate metabolism: 16, 31
- Miscellaneous: 16, 27
- Vitamin B2 metabolism: 16, 19
- Histidine metabolism: 16, 16
- Vitamin B6 metabolism: 15, 20
- Thiamine metabolism: 15, 23
- Purine catabolism: 14, 22
- CoA synthesis: 13, 12
- Purine synthesis: 13, 15
- Galactose metabolism: 13, 22
- Glutamate metabolism: 12, 25
- Sulfur metabolism: 12, 20
- Sphingolipid metabolism: 12, 7
- Alanine and aspartate metabolism: 12, 16
- Glutathione metabolism: 11, 22
- Butanoate metabolism: 10, 11
- Tyrosine metabolism: 9, 16
- Heme synthesis: 9, 11
- Inositol phosphate metabolism: 9, 9
- Ascorbate and aldarate metabolism: 8, 11
- Plant polysaccharide degradation: 8, 12
- Beta-alanine metabolism: 8, 15
- Urea cycle: 8, 20
- Nucleotide sugar metabolism: 7, 15
- N-glycan degradation: 7, 7
- Nitrogen metabolism: 7, 6
- Bile acid metabolism: 6, 2
- Others: 6, 8
- Methane metabolism: 5, 6
- Cholesterol metabolism: 5, 4
- O-glycan degradation: 5, 2
- Unassigned: 5, 6
- Aminobenzoate degradation: 4, 6
- Nucleotide salvage pathway: 4, 6
- Phenylpropanoid biosynthesis: 4, 2
- Squalene and cholesterol synthesis: 4, 6
- Geraniol degradation: 4, 8
- Vitamin A metabolism: 4, 10
- Zeatin biosynthesis: 3, 3
- Fluorobenzoate degradation: 3, 1
- Benzoate degradation: 3, 2
- Steroid metabolism: 3, 5
- Tetrahydrobiopterin metabolism: 3, 2
- Primary amine metabolism: 3, 4
- Fatty acid biosynthesis: 3, 2
- Taurine and hypotaurine metabolism: 3, 8
- ROS detoxification: 3, 8
- Toluene degradation: 2, 3
- Atrazine degradation: 2, 2
- Oxidative phosphorylation: 2, 4
- Biosynthesis of siderophore group nonribosomal peptides: 2, 2
- Diterpenoid biosynthesis: 2, 1
- tRNA Charging: 2, 3
- Bile acid synthesis: 2, 8
- Histone phosphorylation: 2, 5
- Limonene and pinene degradation: 2, 2
- Naphthalene degradation: 2, 4
- CoA catabolism: 2, 3
- Carbon fixation pathways in prokaryotes: 1, 4
- Glycine, serine and threonine metabolism: 1, 1
- Transport, extracellular: 1, 0
- C5-branched dibasic acid metabolism: 1, 1
- Nicotine degradation: 1, 1
- Heparan sulfate degradation: 1, 1
- Glycosphingolipid metabolism: 1, 2
- Arachidonic acid metabolism: 1, 2
- D-Arginine and D-ornithine metabolism: 1, 2
- Cyanoamino acid metabolism: 1, 3
- Lipoate metabolism: 1, 2
- Carbon fixation in photosynthetic organisms: 1, 1
- Isoquinoline alkaloid biosynthesis: 1, 1
- Selenoamino acid metabolism: 1, 3